Path2Models BMID000000141200: genome-scale metabolic model of Methanosarcina barkeri (strain Fusaro / DSM 804)
Generated automatically from KEGG and MetaCyc with the SuBliMinaL Toolbox for the Path2Models project (PMID 24180668). The file also holds 758 placeholder transport steps without genes, one for each metabolite, which are not listed.

The model has 666 reactions, 1458 metabolites and 541 genes. Metabolites by compartment: intracellular 713, extracellular 712, biomass 33.
The model assigns no subsystems; reactions are grouped by the KEGG pathway of their KEGG reaction, so a group may be only a fragment of its pathway. Arrows are two-way because the pipeline did not curate directions.

Subsystems (reactions, genes):
- Purine metabolism: 59, 63
- Methane metabolism: 49, 127
- Glycolysis / Gluconeogenesis: 40, 43
- Pyrimidine metabolism: 40, 42
- Porphyrin and chlorophyll metabolism: 34, 31
- Pyruvate metabolism: 33, 36
- Arginine and proline metabolism: 32, 25
- Phenylalanine, tyrosine and tryptophan biosynthesis: 31, 26
- Amino sugar and nucleotide sugar metabolism: 27, 25
- Alanine, aspartate and glutamate metabolism: 24, 22
- Valine, leucine and isoleucine biosynthesis: 24, 13
- Aminoacyl-tRNA biosynthesis: 24, 29
- Citrate cycle (TCA cycle): 22, 22
- Cysteine and methionine metabolism: 22, 20
- Carbon fixation pathways in prokaryotes: 21, 37
- Reactions with no subsystem: 19, 52
- Carbon fixation in photosynthetic organisms: 17, 21
- Glyoxylate and dicarboxylate metabolism: 17, 13
- Lysine biosynthesis: 17, 17
- Glycine, serine and threonine metabolism: 16, 19
- Valine, leucine and isoleucine degradation: 16, 15
- Nicotinate and nicotinamide metabolism: 16, 11
- Pentose phosphate pathway: 15, 17
- Fructose and mannose metabolism: 14, 16
- Ubiquinone and other terpenoid-quinone biosynthesis: 13, 11
- Pantothenate and CoA biosynthesis: 13, 13
- Starch and sucrose metabolism: 12, 16
- Terpenoid backbone biosynthesis: 12, 10
- One carbon pool by folate: 12, 10
- Butanoate metabolism: 11, 19
- Histidine metabolism: 11, 12
- Tyrosine metabolism: 10, 11
- Tryptophan metabolism: 9, 5
- Thiamine metabolism: 9, 10
- Fatty acid biosynthesis: 8, 1
- Propanoate metabolism: 8, 10
- Riboflavin metabolism: 8, 7
- Folate biosynthesis: 8, 9
- Galactose metabolism: 7, 10
- Nitrogen metabolism: 7, 17
- Streptomycin biosynthesis: 7, 10
- Glutathione metabolism: 6, 6
- Phenylalanine metabolism: 6, 7
- Chloroalkane and chloroalkene degradation: 6, 12
- Inositol phosphate metabolism: 5, 3
- Taurine and hypotaurine metabolism: 5, 8
- C5-Branched dibasic acid metabolism: 5, 10
- beta-Alanine metabolism: 5, 3
- Selenocompound metabolism: 5, 5
- Fatty acid degradation: 4, 3
- Glycerophospholipid metabolism: 4, 4
- Isoquinoline alkaloid biosynthesis: 4, 5
- Polyketide sugar unit biosynthesis: 4, 6
- Biotin metabolism: 4, 2
- Pentose and glucuronate interconversions: 3, 4
- Ascorbate and aldarate metabolism: 3, 2
- Lysine degradation: 3, 3
- Benzoate degradation: 3, 3
- D-Glutamine and D-glutamate metabolism: 3, 6
- Cyanoamino acid metabolism: 3, 2
- Sulfur metabolism: 3, 6
- Glucosinolate biosynthesis: 3, 1
- Tropane, piperidine and pyridine alkaloid biosynthesis: 3, 5
- Peptidoglycan biosynthesis: 3, 2
- Polycyclic aromatic hydrocarbon degradation: 3, 1
- Aminobenzoate degradation: 3, 3
- Vitamin B6 metabolism: 3, 4
- Biosynthesis of unsaturated fatty acids: 2, 1
- Synthesis and degradation of ketone bodies: 2, 2
- Novobiocin biosynthesis: 2, 5
- Phosphonate and phosphinate metabolism: 2, 2
- Glycerolipid metabolism: 2, 2
- Naphthalene degradation: 2, 1
- N-Glycan biosynthesis: 2, 5
- Retinol metabolism: 2, 1
- Caprolactam degradation: 2, 1
- Fatty acid elongation: 1, 1
- Betalain biosynthesis: 1, 1
- Benzoxazinoid biosynthesis: 1, 1
- Biosynthesis of vancomycin group antibiotics: 1, 1
- Nitrotoluene degradation: 1, 18
- Various types of N-glycan biosynthesis: 1, 3
- Limonene and pinene degradation: 1, 1
- Ethylbenzene degradation: 1, 1

Biomass reaction BIOMASS_REACTION: glycine + L-tyrosine zwitterion + L-aspartate(1-) + L-lysinium(1+) + L-threonine zwitterion + L-isoleucine zwitterion + L-leucine zwitterion + L-valine zwitterion + L-argininium(1+) + L-asparagine zwitterion + glutamate(1-) + L-glutamine zwitterion + L-proline + L-histidine zwitterion + L-alanine zwitterion + L-serine + L-cysteine zwitterion + L-methionine zwitterion + L-phenylalanine + L-tryptophan zwitterion + AMP + GMP(3-) + CMP + UMP(2-) + dAMP + dGMP(2-) + dCMP(2-) + dTMP + glycogen + ATP => ADP + phosphate + biomass